One subsystem of AGORA2 Streptococcus mutans TCI 234, a genome-scale metabolic model of Streptococcus mutans TCI 234, version 2.01: 11 reactions and 10 genes.

1. Acetyl Coenzyme A Carboxylase, EC 6.4.1.2
   Acetyl-CoA + ATP + Bicarbonate => ADP + H+ + Malonyl-CoA + phosphate  (cytosol)
   Genes: KAI_RS0104470

2. Malonyl Coenzyme A-Acp Transacylase, EC 2.3.1.85
   acyl carrier protein + Malonyl-CoA <=> CoA + Malonyl-[acyl-carrier protein]  (cytosol)
   Genes: WP_002271043.1 or KAI_RS0107635 or KAI_RS0105880

3. Acylcoa Hydrolase, Cis, Cis-11, 14-Eicosadienoyl Coenzyme A
   cis,cis-11,14-eicosadienoyl-CoA + H2O => CoA + Cis,Cis-11,14-Eicosadienoic Acid + H+  (cytosol)
   Genes: WP_002270766.1 or KAI_RS0100495

4. (13Z,16Z)-Docosadi-13,16-enoyl-CoA hydrolase
   (13Z,16Z)-Docosadi-13,16-enoyl-CoA + H2O <=> CoA + 13,16-Docosadienoic acid + 2 H+  (cytosol)
   Genes: KAI_RS0100495 or WP_002270766.1

5. fatty-acyl-ACP hydrolase, EC 3.1.2.21
   H2O + Octanoyl-ACP (n-C8:0ACP) => acyl carrier protein + H+ + octanoate (n-C8:0)  (cytosol)
   Genes: KAI_RS0100495 or WP_002270766.1

6. Acetyl Coenzyme A Acp Transacylase, EC 2.3.1.38
   acyl carrier protein + Acetyl-CoA <=> Acetyl-ACP + CoA  (cytosol)
   Genes: KAI_RS0107650 and KAI_RS0107625

7. fatty-acyl-ACP hydrolase
   Decanoyl-ACP (n-C10:0ACP) + H2O <=> acyl carrier protein + caprate + H+  (cytosol)
   Genes: KAI_RS0100495 or WP_002270766.1

8. Palmitoyl Coenzyme A Hydrolase, EC 3.1.2.2
   clupanodonyl CoA + H2O => clupanodonic acid + CoA + H+  (cytosol)
   Genes: KAI_RS0100495 or WP_002270766.1

9. Palmitoyl Coenzyme A Hydrolase, EC 3.1.2.2
   11Z,14Z,17Z-Eicosatrienoyl Coenzyme A + H2O => 11,14,17-Eicosatrienoic acid + CoA + H+  (cytosol)
   Genes: KAI_RS0100495 or WP_002270766.1

10. Palmitoyl Coenzyme A Hydrolase, EC 3.1.2.2
   adrenyl coenzyme A + H2O => adrenic acid + CoA + H+  (cytosol)
   Genes: KAI_RS0100495 or WP_002270766.1

11. Palmitoyl-CoA:retinol O-acyltransferase
   O2 + Palmitoyl-CoA (n-C16:0CoA) + All-trans-Retinol => Retinyl Palmitate + CoA + H2O  (cytosol)
   Genes: WP_019319150.1 or KAI_RS0104560

Genes: KAI_RS0104470, KAI_RS0107650, KAI_RS0107625, WP_002270766.1, KAI_RS0100495, WP_002271043.1, KAI_RS0107635, KAI_RS0105880, WP_019319150.1, KAI_RS0104560

Subsystem: Fatty acid oxidation